A KEGG organism pathway
Organism: Streptomyces clavuligerus (Prokaryotes > Bacteria > Actinomycetota > Streptomyces) (part 1 of 2)
Genes are placed on KEGG's reference pathway by orthology. The organism may not use every step.

Reaction sequence 1:
Step 1: L-Glutamate => L-Glutamyl-tRNA(Glu). tRNA(Glu) + L-Glutamate + ATP <=> L-Glutamyl-tRNA(Glu) + Diphosphate + AMP (R05578, EC 6.1.1.17). Catalysed by glutamyl-tRNA synthetase: BB341_06435.
Step 2: L-Glutamyl-tRNA(Glu) => (S)-4-Amino-5-oxopentanoate. L-Glutamyl-tRNA(Glu) + NADPH + H+ <=> (S)-4-Amino-5-oxopentanoate + tRNA(Glu) + NADP+ (R04109, EC 1.2.1.70). Catalysed by glutamyl-tRNA reductase: BB341_16680.
Step 3: (S)-4-Amino-5-oxopentanoate => 5-Aminolevulinate. 5-Aminolevulinate <=> (S)-4-Amino-5-oxopentanoate (R02272, EC 5.4.3.8). Catalysed by glutamate-1-semialdehyde 2,1-aminomutase: BB341_00255, BB341_10995.
Step 4: 5-Aminolevulinate => Porphobilinogen. 2 5-Aminolevulinate <=> Porphobilinogen + 2 H2O (R00036, EC 4.2.1.24). Catalysed by porphobilinogen synthase: BB341_11125.
Step 5: Porphobilinogen => Hydroxymethylbilane. 4 Porphobilinogen + H2O <=> Hydroxymethylbilane + 4 Ammonia (R00084, EC 2.5.1.61). Catalysed by hydroxymethylbilane synthase: BB341_07150, BB341_16685, BB341_21020.
Step 6: Hydroxymethylbilane => Uroporphyrinogen III. Hydroxymethylbilane <=> Uroporphyrinogen III + H2O (R03165, EC 4.2.1.75). Catalysed by uroporphyrinogen III methyltransferase / synthase: BB341_16690.
Step 7: Uroporphyrinogen III => Coproporphyrinogen III. Uroporphyrinogen III <=> Coproporphyrinogen III + 4 CO2 (R03197, EC 4.1.1.37). Catalysed by uroporphyrinogen decarboxylase: BB341_04680.
Step 8: Coproporphyrinogen III => Protoporphyrinogen IX. Coproporphyrinogen III + 2 S-Adenosyl-L-methionine <=> Protoporphyrinogen IX + 2 CO2 + 2 L-Methionine + 2 5'-Deoxyadenosine (R06895, EC 1.3.98.3). Catalysed by oxygen-independent coproporphyrinogen III oxidase: BB341_01455.
Step 9: Protoporphyrinogen IX => Protoporphyrin. Protoporphyrinogen IX + 3 Oxygen <=> Protoporphyrin + 3 Hydrogen peroxide (R03222, EC 1.3.3.4). Catalysed by protoporphyrinogen/coproporphyrinogen III oxidase: BB341_04665.
Step 10: Protoporphyrin => Heme. Protoporphyrin + Fe2+ <=> Heme + 2 H+ (R00310, EC 4.98.1.1). Catalysed by protoporphyrin/coproporphyrin ferrochelatase: BB341_04960.

Reaction sequence 2:
Step 1: Cob(II)yrinate a,c diamide => Adenosyl cobyrinate a,c diamide. 2 ATP + 2 Cob(II)yrinate a,c diamide + [Reduced NADPH---hemoprotein reductase] <=> 2 Triphosphate + 2 Adenosyl cobyrinate a,c diamide + [Oxidized NADPH---hemoprotein reductase] (R12184, EC 2.5.1.17). Catalysed by cob(I)alamin adenosyltransferase: BB341_07365; cob(I)alamin adenosyltransferase: BB341_22685.
Step 2: Adenosyl cobyrinate a,c diamide => Adenosyl cobyrinate hexaamide. Adenosyl cobyrinate a,c diamide + 4 L-Glutamine + 4 ATP + 4 H2O <=> Adenosyl cobyrinate hexaamide + 4 L-Glutamate + 4 Orthophosphate + 4 ADP (R05225, EC 6.3.5.10). Catalysed by adenosylcobyric acid synthase: BB341_22695.
Step 3: Adenosyl cobyrinate hexaamide => Adenosyl cobinamide. ATP + Adenosyl cobyrinate hexaamide + (R)-1-Aminopropan-2-ol <=> ADP + Orthophosphate + Adenosyl cobinamide (R07302, EC 6.3.1.10). Catalysed by adenosylcobinamide-phosphate synthase: BB341_22700.
Step 4: Adenosyl cobinamide => Adenosyl cobinamide phosphate. Adenosyl cobinamide + ATP <=> Adenosyl cobinamide phosphate + ADP (R05221, EC 2.7.1.156). Catalysed by adenosylcobinamide kinase / adenosylcobinamide-phosphate guanylyltransferase: BB341_21155. Alternatively: Adenosyl cobinamide + GTP <=> Adenosyl cobinamide phosphate + GDP (R06558, EC 2.7.1.156). Catalysed by adenosylcobinamide kinase / adenosylcobinamide-phosphate guanylyltransferase: BB341_21155.
- Alternative to steps 3-4: Adenosyl cobyrinate hexaamide => Adenosyl cobinamide phosphate. Adenosyl cobyrinate hexaamide + D-1-Aminopropan-2-ol O-phosphate + ATP <=> Adenosyl cobinamide phosphate + ADP + Orthophosphate (R06529, EC 6.3.1.10). Catalysed by adenosylcobinamide-phosphate synthase: BB341_22700.
Step 5: Adenosyl cobinamide phosphate => Adenosine-GDP-cobinamide. Adenosyl cobinamide phosphate + GTP <=> Adenosine-GDP-cobinamide + Diphosphate (R05222, EC 2.7.7.62). Catalysed by adenosylcobinamide kinase / adenosylcobinamide-phosphate guanylyltransferase: BB341_21155.
Step 6: New starting compound: Dimethylbenzimidazole => N1-(5-Phospho-alpha-D-ribosyl)-5,6-dimethylbenzimidazole. Nicotinate D-ribonucleotide + Dimethylbenzimidazole <=> Nicotinate + N1-(5-Phospho-alpha-D-ribosyl)-5,6-dimethylbenzimidazole + H+ (R04148, EC 2.4.2.21). Catalysed by nicotinate-nucleotide--dimethylbenzimidazole phosphoribosyltransferase: BB341_21150, BB341_24035.
Step 7: N1-(5-Phospho-alpha-D-ribosyl)-5,6-dimethylbenzimidazole => alpha-Ribazole. N1-(5-Phospho-alpha-D-ribosyl)-5,6-dimethylbenzimidazole + H2O <=> alpha-Ribazole + Orthophosphate (R04594, EC 3.1.3.73). Catalysed by ribonuclease H / adenosylcobalamin/alpha-ribazole phosphatase: BB341_20540.
Step 8: Adenosine-GDP-cobinamide + alpha-Ribazole => Cobamide coenzyme. Cobamide coenzyme + GMP <=> Adenosine-GDP-cobinamide + alpha-Ribazole (R05223, EC 2.7.8.26). Catalysed by adenosylcobinamide-GDP ribazoletransferase: BB341_21140.

Reaction sequence 3:
Step 1: L-Glutamyl-tRNA(Glu) => (S)-4-Amino-5-oxopentanoate. Reaction R04109 (BB341_16680), as in step 2 of reaction sequence 1.
Step 2: (S)-4-Amino-5-oxopentanoate => 5-Aminolevulinate. Reaction R02272 (BB341_00255, BB341_10995), as in step 3 of reaction sequence 1.
Step 3: 5-Aminolevulinate => Porphobilinogen. Reaction R00036 (BB341_11125), as in step 4 of reaction sequence 1.
Step 4: Porphobilinogen => Hydroxymethylbilane. Reaction R00084 (BB341_07150, BB341_16685, BB341_21020), as in step 5 of reaction sequence 1.
Step 5: Hydroxymethylbilane => Uroporphyrinogen III. Reaction R03165 (BB341_16690), as in step 6 of reaction sequence 1.
Step 6: Uroporphyrinogen III => Coproporphyrinogen III. Reaction R03197 (BB341_04680), as in step 7 of reaction sequence 1.
Step 7: Coproporphyrinogen III => Coproporphyrin III. Coproporphyrinogen III + 3 Oxygen <=> Coproporphyrin III + 3 Hydrogen peroxide (R04178, EC 1.3.3.15). Catalysed by protoporphyrinogen/coproporphyrinogen III oxidase: BB341_04665.
Step 8: Coproporphyrin III => Fe-coproporphyrin III. Fe-coproporphyrin III + 2 H+ <=> Coproporphyrin III + Fe2+ (R11329, EC 4.99.1.9). Catalysed by protoporphyrin/coproporphyrin ferrochelatase: BB341_04960.
Step 9: Fe-coproporphyrin III => Heme. Fe-coproporphyrin III + 2 Hydrogen peroxide <=> Heme + 2 CO2 + 4 H2O (R11522, EC 1.3.98.5). Catalysed by hydrogen peroxide-dependent heme synthase: BB341_04660.

Reaction sequence 4:
Step 1: L-Glutamyl-tRNA(Glu) => (S)-4-Amino-5-oxopentanoate. Reaction R04109 (BB341_16680), as in step 2 of reaction sequence 1.
Step 2: (S)-4-Amino-5-oxopentanoate => 5-Aminolevulinate. Reaction R02272 (BB341_00255, BB341_10995), as in step 3 of reaction sequence 1.
Step 3: 5-Aminolevulinate => Porphobilinogen. Reaction R00036 (BB341_11125), as in step 4 of reaction sequence 1.
Step 4: Porphobilinogen => Hydroxymethylbilane. Reaction R00084 (BB341_07150, BB341_16685, BB341_21020), as in step 5 of reaction sequence 1.
Step 5: Hydroxymethylbilane => Uroporphyrinogen III. Reaction R03165 (BB341_16690), as in step 6 of reaction sequence 1.
Step 6: Uroporphyrinogen III => Precorrin 2. 2 S-Adenosyl-L-methionine + Uroporphyrinogen III <=> 2 S-Adenosyl-L-homocysteine + Precorrin 2 (R03194, EC 2.1.1.107). Catalysed by uroporphyrin-III C-methyltransferase / precorrin-2 dehydrogenase / sirohydrochlorin ferrochelatase: BB341_24040; uroporphyrinogen III methyltransferase / synthase: BB341_16690.
Step 7: Precorrin 2 => Sirohydrochlorin. Precorrin 2 + NAD+ <=> Sirohydrochlorin + NADH + H+ (R03947, EC 1.3.1.76). Catalysed by uroporphyrin-III C-methyltransferase / precorrin-2 dehydrogenase / sirohydrochlorin ferrochelatase: BB341_24040.
Step 8: Sirohydrochlorin => Siroheme. Siroheme + 2 H+ <=> Fe2+ + Sirohydrochlorin (R02864, EC 4.99.1.4). Catalysed by uroporphyrin-III C-methyltransferase / precorrin-2 dehydrogenase / sirohydrochlorin ferrochelatase: BB341_24040.

Reaction sequence 5:
Step 1: Chorismate => 3-[(1-Carboxyvinyl)oxy]benzoate. Chorismate <=> 3-[(1-Carboxyvinyl)oxy]benzoate + H2O (R10666, EC 4.2.1.151). Catalysed by chorismate dehydratase: BB341_10915.
Step 2: 3-[(1-Carboxyvinyl)oxy]benzoate => 6-Amino-6-deoxyfutalosine. S-Adenosyl-L-methionine + 3-[(1-Carboxyvinyl)oxy]benzoate + H2O <=> 6-Amino-6-deoxyfutalosine + L-Methionine + HCO3- (R10667, EC 2.5.1.120). Catalysed by aminodeoxyfutalosine synthase: BB341_10940.
Step 3: 6-Amino-6-deoxyfutalosine => Futalosine. 6-Amino-6-deoxyfutalosine + H2O <=> Futalosine + Ammonia (R10695, EC 3.5.4.40). Catalysed by aminodeoxyfutalosine deaminase: BB341_06050.
Step 4: Futalosine => Dehypoxanthine futalosine. Futalosine + H2O <=> Dehypoxanthine futalosine + Hypoxanthine (R08587, EC 3.2.2.26). Catalysed by futalosine hydrolase: BB341_12075.
Step 5: Dehypoxanthine futalosine => Cyclic dehypoxanthine futalosine. Dehypoxanthine futalosine + S-Adenosyl-L-methionine <=> Cyclic dehypoxanthine futalosine + 5'-Deoxyadenosine + L-Methionine (R08588, EC 1.21.98.1). Catalysed by cyclic dehypoxanthinyl futalosine synthase: BB341_10910.
Step 6: Cyclic dehypoxanthine futalosine => 1,4-Dihydroxy-6-naphthoate. Cyclic dehypoxanthine futalosine <=> 1,4-Dihydroxy-6-naphthoate + Glycerone (R08589, EC 4.1.99.29). Catalysed by 5,8-dihydroxy-2-naphthoate synthase: BB341_12080.

Reaction sequence 6:
Step 1: UMP <=> UDP. ATP + UMP <=> ADP + UDP (R00158, EC 2.7.4.22). Catalysed by uridylate kinase: BB341_06125.
Step 2: UDP <=> UTP. ATP + UDP <=> ADP + UTP (R00156, EC 2.7.4.6). Catalysed by nucleoside-diphosphate kinase: BB341_13210, BB341_18910, BB341_19415.
Step 3: UTP => CTP. ATP + UTP + Ammonia <=> ADP + Orthophosphate + CTP (R00571, EC 6.3.4.2). Catalysed by CTP synthase: BB341_23060. Alternatively: ATP + UTP + L-Glutamine + H2O <=> ADP + Orthophosphate + CTP + L-Glutamate (R00573, EC 6.3.4.2). Catalysed by CTP synthase: BB341_23060.
Step 4: CTP <=> CDP. ATP + CDP <=> ADP + CTP (R00570, EC 2.7.4.6). Catalysed by nucleoside-diphosphate kinase: BB341_13210, BB341_18910, BB341_19415.

Reaction sequence 7:
Step 1: L-Aspartate => Iminoaspartate. L-Aspartate + Oxygen <=> Iminoaspartate + Hydrogen peroxide (R00481, EC 1.4.3.16). Catalysed by L-aspartate oxidase: BB341_16445.
Step 2: Iminoaspartate => Quinolinate. Quinolinate + 2 H2O + Orthophosphate <=> Iminoaspartate + Glycerone phosphate (R04292, EC 2.5.1.72). Catalysed by quinolinate synthase: BB341_21225.
Step 3: Quinolinate => Nicotinate D-ribonucleotide. Nicotinate D-ribonucleotide + Diphosphate + CO2 <=> Quinolinate + 5-Phospho-alpha-D-ribose 1-diphosphate (R03348, EC 2.4.2.19). Catalysed by nicotinate-nucleotide pyrophosphorylase (carboxylating): BB341_16450.
Step 4: Nicotinate D-ribonucleotide => Deamino-NAD+. ATP + Nicotinate D-ribonucleotide <=> Diphosphate + Deamino-NAD+ (R03005, EC 2.7.7.18). Catalysed by nicotinate-nucleotide adenylyltransferase: BB341_19530.
Step 5: Deamino-NAD+ => NAD+. ATP + Deamino-NAD+ + L-Glutamine + H2O <=> AMP + Diphosphate + NAD+ + L-Glutamate (R00257, EC 6.3.5.1). Catalysed by NAD+ synthase (glutamine-hydrolysing): BB341_20775.

Reaction sequence 8:
Step 1: Pantothenate => D-4'-Phosphopantothenate. ATP + Pantothenate <=> ADP + D-4'-Phosphopantothenate (R03018, EC 2.7.1.33). Catalysed by type I pantothenate kinase: BB341_10325; type III pantothenate kinase: BB341_16455.
Step 2: D-4'-Phosphopantothenate => (R)-4'-Phosphopantothenoyl-L-cysteine. CTP + D-4'-Phosphopantothenate + L-Cysteine <=> CMP + Diphosphate + (R)-4'-Phosphopantothenoyl-L-cysteine (R04231, EC 6.3.2.5). Catalysed by phosphopantothenoylcysteine decarboxylase / phosphopantothenate---cysteine ligase: BB341_24420.
Step 3: (R)-4'-Phosphopantothenoyl-L-cysteine => Pantetheine 4'-phosphate. (R)-4'-Phosphopantothenoyl-L-cysteine <=> Pantetheine 4'-phosphate + CO2 (R03269, EC 4.1.1.36). Catalysed by phosphopantothenoylcysteine decarboxylase / phosphopantothenate---cysteine ligase: BB341_24420.
Step 4: Pantetheine 4'-phosphate => Dephospho-CoA. ATP + Pantetheine 4'-phosphate <=> Diphosphate + Dephospho-CoA (R03035, EC 2.7.7.3). Catalysed by pantetheine-phosphate adenylyltransferase: BB341_06320.
Step 5: Dephospho-CoA => CoA. ATP + Dephospho-CoA <=> ADP + CoA (R00130, EC 2.7.1.24). Catalysed by dephospho-CoA kinase: BB341_22155.

Reaction sequence 9:
Step 1: Pimeloyl-[acyl-carrier protein] => 8-Amino-7-oxononanoate. Pimeloyl-[acyl-carrier protein] + L-Alanine <=> 8-Amino-7-oxononanoate + Acyl-carrier protein + CO2 (R10124, EC 2.3.1.47). Catalysed by 8-amino-7-oxononanoate synthase: BB341_25240.
Step 2: New starting compound: Pimeloyl-CoA => 8-Amino-7-oxononanoate. Pimeloyl-CoA + L-Alanine <=> 8-Amino-7-oxononanoate + CoA + CO2 (R03210, EC 2.3.1.47). Catalysed by 8-amino-7-oxononanoate synthase: BB341_25240.
Step 3: 8-Amino-7-oxononanoate => 7,8-Diaminononanoate. S-Adenosyl-L-methionine + 8-Amino-7-oxononanoate <=> S-Adenosyl-4-methylthio-2-oxobutanoate + 7,8-Diaminononanoate (R03231, EC 2.6.1.62). Catalysed by adenosylmethionine---8-amino-7-oxononanoate aminotransferase: BB341_25230.
Step 4: 7,8-Diaminononanoate => Dethiobiotin. ATP + 7,8-Diaminononanoate + CO2 <=> ADP + Orthophosphate + Dethiobiotin (R03182, EC 6.3.3.3). Catalysed by dethiobiotin synthetase: BB341_25225.
Step 5: Dethiobiotin => Biotin. Dethiobiotin + Sulfur donor + 2 S-Adenosyl-L-methionine + 2 e- + 2 H+ <=> Biotin + 2 L-Methionine + 2 5'-Deoxyadenosine (R01078, EC 2.8.1.6). Catalysed by biotin synthase: BB341_25235.

Reaction sequence 10:
Step 1: IMP => N6-(1,2-Dicarboxyethyl)-AMP. GTP + IMP + L-Aspartate <=> GDP + Orthophosphate + N6-(1,2-Dicarboxyethyl)-AMP (R01135, EC 6.3.4.4). Catalysed by adenylosuccinate synthase: BB341_15405.
Step 2: N6-(1,2-Dicarboxyethyl)-AMP => AMP. N6-(1,2-Dicarboxyethyl)-AMP <=> Fumarate + AMP (R01083, EC 4.3.2.2). Catalysed by adenylosuccinate lyase: BB341_25190.
Step 3: AMP => ADP. ATP + AMP <=> 2 ADP (R00127, EC 2.7.4.3). Catalysed by adenylate kinase: BB341_10395.
Step 4: ADP => ATP. ATP + NDP <=> ADP + Nucleoside triphosphate (R00331, EC 2.7.4.6). Catalysed by nucleoside-diphosphate kinase: BB341_13210, BB341_18910, BB341_19415.

Reaction sequence 11:
Step 1: Octanoyl-[acp] => [Lipoyl-carrier protein E2]-N6-octanoyl-L-lysine. Octanoyl-[acp] + Lipoyl-carrier protein E2 <=> [Lipoyl-carrier protein E2]-N6-octanoyl-L-lysine + Acyl-carrier protein (R12427, EC 2.3.1.181). Catalysed by lipoyl(octanoyl) transferase: BB341_21070.
Step 2: [Lipoyl-carrier protein E2]-N6-octanoyl-L-lysine => Enzyme N6-(dihydrolipoyl)lysine. [Lipoyl-carrier protein E2]-N6-octanoyl-L-lysine + [Fe-S] cluster scaffold protein carrying a [4Fe-4S]2+ cluster + 2 S-Adenosyl-L-methionine + 2 Reduced [2Fe-2S] ferredoxin + 8 H+ <=> Enzyme N6-(dihydrolipoyl)lysine + [Fe-S] cluster scaffold protein + 2 Hydrogen sulfide + 4 Fe2+ + 2 L-Methionine + 2 5'-Deoxyadenosine + 2 Oxidized [2Fe-2S] ferredoxin (R12423, EC 2.8.1.8). Catalysed by lipoyl synthase: BB341_21065.
Step 3: From the substrate of step 1: Octanoyl-[acp] => [Glycine cleavage system H]-N6-octanoyl-L-lysine. Octanoyl-[acp] + Glycine cleavage system H <=> [Glycine cleavage system H]-N6-octanoyl-L-lysine + Acyl-carrier protein (R12428, EC 2.3.1.181). Catalysed by lipoyl(octanoyl) transferase: BB341_21070.
Step 4: [Glycine cleavage system H]-N6-octanoyl-L-lysine => Dihydrolipoylprotein. [Glycine cleavage system H]-N6-octanoyl-L-lysine + [Fe-S] cluster scaffold protein carrying a [4Fe-4S]2+ cluster + 2 S-Adenosyl-L-methionine + 2 Reduced [2Fe-2S] ferredoxin + 8 H+ <=> Dihydrolipoylprotein + [Fe-S] cluster scaffold protein + 2 Hydrogen sulfide + 4 Fe2+ + 2 L-Methionine + 2 5'-Deoxyadenosine + 2 Oxidized [2Fe-2S] ferredoxin (R12424, EC 2.8.1.8). Catalysed by lipoyl synthase: BB341_21065.

Reaction sequence 12:
Step 1: Uroporphyrinogen III => Precorrin 2. Reaction R03194 (BB341_24040, BB341_16690), as in step 6 of reaction sequence 4.
Step 2: Precorrin 2 => Precorrin 3A. S-Adenosyl-L-methionine + Precorrin 2 <=> S-Adenosyl-L-homocysteine + Precorrin 3A + H+ (R03948, EC 2.1.1.130). Catalysed by precorrin-2 C20-methyltransferase / precorrin-3B C17-methyltransferase: BB341_15520.
Step 3: Precorrin 3A => Precorrin 3B. Precorrin 3A + Oxygen + NADH + H+ <=> Precorrin 3B + NAD+ + H2O (R05217, EC 1.14.13.83). Catalysed by precorrin-3B synthase: BB341_15530.
Step 4: Precorrin 3B => Precorrin 4. S-Adenosyl-L-methionine + Precorrin 3B <=> S-Adenosyl-L-homocysteine + Precorrin 4 (R05180, EC 2.1.1.131). Catalysed by precorrin-2 C20-methyltransferase / precorrin-3B C17-methyltransferase: BB341_15520.
Step 5: Precorrin 4 => Precorrin 5. S-Adenosyl-L-methionine + Precorrin 4 <=> S-Adenosyl-L-homocysteine + Precorrin 5 (R05181, EC 2.1.1.133). Catalysed by precorrin-4/cobalt-precorrin-4 C11-methyltransferase: BB341_15510.
Step 6: Precorrin 5 => Precorrin 6X. Precorrin 6X + Acetate + S-Adenosyl-L-homocysteine <=> Precorrin 5 + S-Adenosyl-L-methionine + H2O (R05219, EC 2.1.1.152). Catalysed by precorrin-6A synthase: BB341_28835.
Step 7: Precorrin 6X => Precorrin 6Y. Precorrin 6Y + NADP+ <=> Precorrin 6X + NADPH + H+ (R05150, EC 1.3.1.54). Catalysed by precorrin-6A/cobalt-precorrin-6A reductase: BB341_15505.
Step 8: Precorrin 6Y => Precorrin 8X. 2 S-Adenosyl-L-methionine + Precorrin 6Y <=> 2 S-Adenosyl-L-homocysteine + Precorrin 8X + CO2 (R05149, EC 2.1.1.132). Catalysed by precorrin-6B C5,15-methyltransferase / cobalt-precorrin-6B C5,C15-methyltransferase: BB341_15515, BB341_24030.
Step 9: Precorrin 8X <=> Hydrogenobyrinate (R05177, EC 5.4.99.61). Catalysed by precorrin-8X/cobalt-precorrin-8 methylmutase: cobH (BB341_15525).
Step 10: Hydrogenobyrinate => Hydrogenobyrinate a,c diamide. Hydrogenobyrinate + 2 L-Glutamine + 2 ATP + 2 H2O <=> Hydrogenobyrinate a,c diamide + 2 Orthophosphate + 2 L-Glutamate + 2 ADP (R05224, EC 6.3.5.9). Catalysed by cobyrinic acid a,c-diamide synthase: BB341_22680.
Step 11: Hydrogenobyrinate a,c diamide => Cob(II)yrinate a,c diamide. Hydrogenobyrinate a,c diamide + Cobalt ion + ATP + H2O <=> Cob(II)yrinate a,c diamide + Orthophosphate + ADP + H+ (R05227, EC 6.6.1.2). Catalysed by cobaltochelatase CobN: BB341_15535.

Reaction sequence 13 (genes listed for only part of it):
Step 1: GTP => 2,5-Diamino-6-(5-phospho-D-ribosylamino)pyrimidin-4(3H)-one. GTP + 4 H2O <=> Formate + 2,5-Diamino-6-(5-phospho-D-ribosylamino)pyrimidin-4(3H)-one + 2 Orthophosphate (R00425, EC 3.5.4.25). Catalysed by 3,4-dihydroxy 2-butanone 4-phosphate synthase / GTP cyclohydrolase II: BB341_24545.
Step 2: 2,5-Diamino-6-(5-phospho-D-ribosylamino)pyrimidin-4(3H)-one => 5-Amino-6-(5'-phosphoribosylamino)uracil. 2,5-Diamino-6-(5-phospho-D-ribosylamino)pyrimidin-4(3H)-one + H2O <=> 5-Amino-6-(5'-phosphoribosylamino)uracil + Ammonia (R03459, EC 3.5.4.26). Catalysed by diaminohydroxyphosphoribosylaminopyrimidine deaminase / 5-amino-6-(5-phosphoribosylamino)uracil reductase: BB341_24530.
Step 3: 5-Amino-6-(5'-phosphoribosylamino)uracil => 5-Amino-6-(5'-phospho-D-ribitylamino)uracil. 5-Amino-6-(5'-phospho-D-ribitylamino)uracil + NADP+ <=> 5-Amino-6-(5'-phosphoribosylamino)uracil + NADPH + H+ (R03458, EC 1.1.1.193). Catalysed by diaminohydroxyphosphoribosylaminopyrimidine deaminase / 5-amino-6-(5-phosphoribosylamino)uracil reductase: BB341_24530.
Step 4: 5-Amino-6-(5'-phospho-D-ribitylamino)uracil => 5-Amino-6-(1-D-ribitylamino)uracil. Reaction R07280. No gene is listed for this step.
Step 5: New starting compound: D-Ribulose 5-phosphate => L-3,4-Dihydroxybutan-2-one 4-phosphate. D-Ribulose 5-phosphate <=> L-3,4-Dihydroxybutan-2-one 4-phosphate + Formate (R07281, EC 4.1.99.12). Catalysed by 3,4-dihydroxy 2-butanone 4-phosphate synthase / GTP cyclohydrolase II: BB341_24545.
Step 6: 5-Amino-6-(1-D-ribitylamino)uracil + L-3,4-Dihydroxybutan-2-one 4-phosphate => 6,7-Dimethyl-8-(D-ribityl)lumazine. 5-Amino-6-(1-D-ribitylamino)uracil + L-3,4-Dihydroxybutan-2-one 4-phosphate <=> 6,7-Dimethyl-8-(D-ribityl)lumazine + 2 H2O + Orthophosphate (R04457, EC 2.5.1.78). Catalysed by 6,7-dimethyl-8-ribityllumazine synthase: BB341_24550.
Step 7: 6,7-Dimethyl-8-(D-ribityl)lumazine => Riboflavin. 2 6,7-Dimethyl-8-(D-ribityl)lumazine <=> Riboflavin + 5-Amino-6-(1-D-ribitylamino)uracil (R00066, EC 2.5.1.9). Catalysed by riboflavin synthase: BB341_24535.
Step 8: Riboflavin => FMN. ATP + Riboflavin <=> ADP + FMN (R00549, EC 2.7.1.26). Catalysed by riboflavin kinase / FMN adenylyltransferase: BB341_05885.
Step 9: FMN => FAD. ATP + FMN <=> Diphosphate + FAD (R00161, EC 2.7.7.2). Catalysed by riboflavin kinase / FMN adenylyltransferase: BB341_05885.

Reaction sequence 14:
Step 1: L-Glutamine => Carbamoyl phosphate. 2 ATP + L-Glutamine + HCO3- + H2O <=> 2 ADP + Orthophosphate + L-Glutamate + Carbamoyl phosphate (R00575, EC 6.3.5.5). Catalysed by carbamoyl-phosphate synthase large subunit: BB341_24390; carbamoyl-phosphate synthase small subunit: BB341_24385.
Step 2: Carbamoyl phosphate => N-Carbamoyl-L-aspartate. Carbamoyl phosphate + L-Aspartate <=> Orthophosphate + N-Carbamoyl-L-aspartate (R01397, EC 2.1.3.2). Catalysed by aspartate carbamoyltransferase catalytic subunit: BB341_24370.

The pathway described above: Biosynthesis of cofactors - Streptomyces clavuligerus
KEGG pathway sclf01240
Class: Pathway map
